Transport, Inner Membrane in an organism or community that the file does not name
Subsystem of ModelinRefCondition_25dhpp (SystemsBioinformatics/cbmpy), a genome-scale metabolic model of an organism or community that the file does not name. It holds 23 reactions.
The model file names no subsystems; reactions are grouped by the subsystem or pathway that their identifiers have in BiGG, VMH, KEGG or MetaCyc, so a group may be only a fragment of its pathway.

reaction | equation | compartment | EC | gene rule | PMID
Na+/glutamate symport (periplasm) | L-Glutamate [periplasm] + Sodium [periplasm] => L-Glutamate [cytosol] + Sodium [cytosol] | several | - | - | -
hydrogen transport | H2 [periplasm] <=> H2 [cytosol] | several | - | - | -
manganese (Mn+2) transport in via proton symport (periplasm) | H+ [periplasm] + Mn2+ [periplasm] => H+ [cytosol] + Mn2+ [cytosol] | several | - | - | -
Bicarbonate transport via ABC system (periplasm) | ATP [cytosol] + H2O [cytosol] + Bicarbonate [periplasm] => ADP [cytosol] + H+ [cytosol] + Bicarbonate [cytosol] + Phosphate [cytosol] | several | - | - | -
Bicarbonate transport (Na/HCO3 cotransport periplasme) | Sodium [periplasm] + Bicarbonate [periplasm] => Bicarbonate [cytosol] + Sodium [cytosol] | several | - | - | -
L-histidine transport via ABC system (periplasm) | ATP [cytosol] + H2O [cytosol] + L-Histidine [periplasm] => ADP [cytosol] + H+ [cytosol] + Phosphate [cytosol] + L-Histidine [cytosol] | several | 3.6.3.21 | - | -
putrescine transport in via proton symport | H+ [periplasm] + Putrescine [periplasm] => H+ [cytosol] + Putrescine [cytosol] | several | - | - | -
L-proline transport via ABC system (periplasm) | ATP [cytosol] + H2O [cytosol] + L-Proline [periplasm] => ADP [cytosol] + H+ [cytosol] + Phosphate [cytosol] + L-Proline [cytosol] | several | - | - | -
acetate reversible transport via proton symport (periplasm) | H+ [periplasm] + Acetate [periplasm] <=> H+ [cytosol] + Acetate [cytosol] | several | - | - | -
L-alanine transport via ABC system (periplasm) | ATP [cytosol] + H2O [cytosol] + L-Alanine [periplasm] => ADP [cytosol] + H+ [cytosol] + Phosphate [cytosol] + L-Alanine [cytosol] | several | - | - | -
D-glucose transport in via proton symport (periplasm) | H+ [periplasm] + D-Glucose [periplasm] <=> D-Glucose [cytosol] + H+ [cytosol] | several | - | - | -
putrescine transport via ABC system (periplasm) | ATP [cytosol] + H2O [cytosol] + Putrescine [periplasm] => ADP [cytosol] + H+ [cytosol] + Phosphate [cytosol] + Putrescine [cytosol] | several | 3.6.3.31 | - | -
L-leucine transport via ABC system (periplasm) | ATP [cytosol] + H2O [cytosol] + L-Leucine [periplasm] => ADP [cytosol] + H+ [cytosol] + Phosphate [cytosol] + L-Leucine [cytosol] | several | - | - | -
CO2 transport via diffusion ( cytosol to periplasm ) | CO2 [cytosol] => CO2 [periplasm] | several | - | - | -
L-arginine transport via ABC system (periplasm) | ATP [cytosol] + H2O [cytosol] + L-Arginine [periplasm] => ADP [cytosol] + H+ [cytosol] + Phosphate [cytosol] + L-Arginine [cytosol] | several | 3.6.3.21 | - | -
co transport via diffusion (periplasm to cytosol) | Carbon monoxide [periplasm] <=> Carbon monoxide [cytosol] | several | - | - | -
L-lysine transport via ABC system (periplasm) | ATP [cytosol] + H2O [cytosol] + L-Lysine [periplasm] => ADP [cytosol] + H+ [cytosol] + Phosphate [cytosol] + L-Lysine [cytosol] | several | 3.6.3.21 | - | -
calcium transport via ABC system (periplasm) | ATP [cytosol] + H2O [cytosol] + Calcium [periplasm] => ADP [cytosol] + H+ [cytosol] + Phosphate [cytosol] + Calcium [cytosol] | several | 3.6.3, 3.6.3.8 | - | -
Nitrate transport via ABC system (periplasm) | ATP [cytosol] + H2O [cytosol] + Nitrate [periplasm] => ADP [cytosol] + H+ [cytosol] + Phosphate [cytosol] + Nitrate [cytosol] | several | 3.6.3.26 | - | -
spermidine transport via ABC system (periplasm) | ATP [cytosol] + H2O [cytosol] + Spermidine [periplasm] => ADP [cytosol] + H+ [cytosol] + Phosphate [cytosol] + Spermidine [cytosol] | several | 3.6.3.31 | - | -
H2O transport via diffusion (periplasm) | H2O [periplasm] <=> H2O [cytosol] | several | - | - | -
L-glutamine transport via ABC system (periplasm) | ATP [cytosol] + H2O [cytosol] + L-Glutamine [periplasm] => ADP [cytosol] + H+ [cytosol] + Phosphate [cytosol] + L-Glutamine [cytosol] | several | 3.6.3.21 | - | -
Cyanate transport via proton symport (periplasm) | H+ [periplasm] + Cyanate [periplasm] => H+ [cytosol] + Cyanate [cytosol] | several | - | - | -